1263761.3 (emmamglass/PATHGENN): Alanine, aspartate and glutamate metabolism
Organism: Mycoplasmoides pneumoniae 39443
5 reactions and 1 gene.
The model file names no subsystems; reactions are grouped by the subsystem or pathway that their identifiers have in BiGG, VMH, KEGG or MetaCyc, so a group may be only a fragment of its pathway.

- 1-Pyrroline-5-carboxylate + 2 H2O + NAD => NADH + L-Glutamate + H+ in the cytosol. (S)-1-Pyrroline-5-Carboxylate:Nad+ Oxidoreductase (EC 1.5.1.12), no gene assigned.
- NADP + 2 L-Glutamate => NADPH + 2-Oxoglutarate + L-Glutamine + H+ in the cytosol. L-Glutamate:NADP+ oxidoreductase (transaminating) (EC 1.4.1.13), no gene assigned.
- 2-Oxoglutarate + L-Aspartate => L-Glutamate + Oxaloacetate in the cytosol. Glutamic-Aspartic Aminotransferase (EC 2.6.1.1), no gene assigned.
- Oxaloacetate + L-Alanine => Pyruvate + L-Aspartate in the cytosol. L-Alanine:Oxaloacetate Aminotransferase (EC 2.6.1.12), no gene assigned.
- H2O + L-Glutamine => NH3 + L-Glutamate in the cytosol. GLUN (EC 3.5.1.2, 3.5.1.38, 6.3.5.4), encoded by haxi:HAALTHF_04080n.